Geobacter metallireducens GS-15 SEED model (ModelSEED/ProjectNotebooks): Threonine and Homoserine Biosynthesis
Organism: Geobacter metallireducens
4 reactions and 5 genes.

reaction | equation | compartment | EC | gene rule | PMID
ATP:L-aspartate 4-phosphotransferase | ATP + L-Aspartate + H+ <-> ADP + 4-Phospho-L-aspartate | cytosol | 2.7.2.4 | peg.2143 | -
L-Aspartate-4-semialdehyde:NADP+ oxidoreductase (phosphorylating) | NADPH + 4-Phospho-L-aspartate -> NADP + Phosphate + L-Aspartate4-semialdehyde | cytosol | 1.2.1.11 | peg.631 and peg.632 | -
L-Homoserine:NAD+ oxidoreductase | NAD + L-Homoserine <-> NADH + H+ + L-Aspartate4-semialdehyde | cytosol | 1.1.1.3 | peg.1081 | -
O-Phospho-L-homoserine phospho-lyase (adding water) | H2O + O-Phospho-L-homoserine -> Phosphate + H+ + L-Threonine | cytosol | 4.2.3.1 | peg.1083 | -